Organism: Escherichia coli UMN026
Category: Metabolite Pathway / Metabolic
Propagated by homology from SMP0002052

Description
Wild-Type E.coli K-12 can not directly use D-arabinose as a sole source of carbon and energy; hence, E.coli uses the enzymes of the fucose degradation pathway to degrade D-arabinose for further utilization. D-arabinose can be metabolized to form dihydroxy-acetone phosphate for entering the central metabolism. Glycolaldehyde can be further catalyzed to form glycolic acid by lactaldehyde dehydrogenase.

References
PMID 9367760, PMID 2664711, PMID 9278503, PMID 16738553, PMID 2553671, PMID 1917845, PMID 9097039

Pathway: D-Arabinose Degradation I (SMP0353851)